Cysteine and methionine metabolism in Phaeobacter gallaeciensis DSM 26640
Subsystem of KBase model GCF_000511385.1, a genome-scale metabolic model of Phaeobacter gallaeciensis DSM 26640. It holds 15 reactions and 15 genes.
The model file names no subsystems; reactions are grouped by the subsystem or pathway that their identifiers have in BiGG, VMH, KEGG or MetaCyc, so a group may be only a fragment of its pathway.

- Acetyl-CoA + L-Serine → CoA + O-Acetyl-L-serine in the cytosol. acetyl-CoA:L-serine O-acetyltransferase (EC 2.3.1.30), encoded by cysE. KEGG R00586.
- H2S + O-Acetyl-L-serine → Acetate + L-Cysteine in the cytosol. O3-acetyl-L-serine:hydrogen-sulfide 2-amino-2-carboxyethyltransferase (EC 2.5.1.47, 2.5.1.65), encoded by GAL_RS09790. KEGG R00897.
- H2O + L-Cysteine → NH3 + Pyruvate + H+ + H2S in the cytosol. L-Cysteine hydrogen-sulfide-lyase (deaminating; pyruvate-forming) (EC 4.1.99.1, 4.4.1.1, 4.4.1.28), encoded by GAL_RS08150. KEGG R00782.
- H2S + O-Succinyl-L-homoserine → Succinate + Homocysteine in the cytosol. O4-succinyl-L-homoserine:hydrogen sulfide S-(3-amino-3-carboxypropyl)transferase (EC 2.5.1.-, 2.5.1.48), encoded by GAL_RS12560 and GAL_RS13330. KEGG R01288.
- H2O + S-Adenosyl-homocysteine ⇌ Homocysteine + Adenosine in the cytosol. S-Adenosyl-L-homocysteine hydrolase (EC 3.3.1.1), encoded by ahcY. KEGG R00192.
- Homocysteine + 5-Methyltetrahydrofolate → L-Methionine + Tetrahydrofolate in the cytosol. 5-Methyltetrahydrofolate:L-homocysteine S-methyltransferase (EC 2.1.1.13), no gene assigned. KEGG R00946.
- H2O + ATP + L-Methionine → Phosphate + PPi + S-Adenosyl-L-methionine + H+ in the cytosol. ATP:L-methionine S-adenosyltransferase (EC 2.5.1.6), encoded by metK. KEGG R00177.
- S-Adenosyl-L-methionine + H+ → CO2 + S-Adenosylmethioninamine in the cytosol. S-adenosyl-L-methionine carboxy-lyase [(5-deoxy-5-adenosyl)(3-aminopropyl)methylsulfonium-forming] (EC 4.1.1.50), encoded by speD. KEGG R00178.
- Putrescine + S-Adenosylmethioninamine → H+ + 5-Methylthioadenosine + Spermidine in the cytosol. S-Adenosylmethioninamine:putrescine 3-aminopropyltransferase (EC 2.5.1.16), encoded by speE. KEGG R01920.
- Phosphate + 5-Methylthioadenosine ⇌ Adenine + methylthioribose-1-phosphate in the cytosol. S-methyl-5'-thioadenosine:phosphate S-methyl-5-thio-alpha-D-ribosyl-transferase (EC 2.4.2.28), encoded by GAL_RS14025. KEGG R01402.
- methylthioribose-1-phosphate ⇌ methylthioribulose-1-phosphate in the cytosol. 5-Methylthio-5-deoxy-D-ribose-1-phosphate ketol-isomerase (EC 5.3.1.23), encoded by mtnA. KEGG R04420.
- H2O + L-Methionine + trdox ⇌ L-Methionine S-oxide + trdrd in the cytosol. L-methionine:oxidized-thioredoxin S-oxidoreductase (EC 1.8.4.13, 1.8.4.14), encoded by msrA. KEGG R02025.
- H2S2O3 + O-Acetyl-L-homoserine + trdrd → Acetate + H+ + Sulfite + Homocysteine + trdox in the cytosol. O-acetyl-L-homoserine acetate-lyase (L-homocysteine forming), encoded by GAL_RS12560 and GAL_RS08880 and metZ and GAL_RS13330. KEGG R02026.
- H2S + O-Acetyl-L-homoserine → Acetate + Homocysteine in the cytosol. O-acetyl-L-homoserine:hydrogen sulfide S-(3-amino-3-carboxypropyl)transferase (EC 2.5.1.49, 4.2.99.10), encoded by GAL_RS12560 and GAL_RS08880 and metZ and GAL_RS13330. KEGG R01287.
- Succinyl-CoA + L-Homoserine → CoA + O-Succinyl-L-homoserine in the cytosol. Succinyl-CoA:L-homoserine O-succinyltransferase (EC 2.3.1.46), encoded by metA. KEGG R01777.